Pathway: Glycerophospholipid metabolism - Anoxybacillus sp. B7M1
KEGG pathway anl00564
Organism: Anoxybacillus sp. B7M1 (Prokaryotes > Bacteria > Bacilli > Anoxybacillus)
Derived from the reference map by orthology, which does not show that the pathway is active here.
Class: Metabolism > Lipid metabolism

[Phosphatidylethanolamine (PE) biosynthesis, PA => PS => PE (module M00093, complete in this genome)]
Step 1: Phosphatidate => CDP-diacylglycerol. CTP + Phosphatidate <=> Diphosphate + CDP-diacylglycerol (R01799, EC 2.7.7.41). Catalysed by phosphatidate cytidylyltransferase: GFC29_426.
Step 2: CDP-diacylglycerol => Phosphatidylserine. CDP-diacylglycerol + L-Serine <=> CMP + Phosphatidylserine (R01800, EC 2.7.8.8). Catalysed by CDP-diacylglycerol---serine O-phosphatidyltransferase: pssA (GFC29_1797).
Step 3: Phosphatidylserine => Phosphatidylethanolamine. Phosphatidylserine <=> Phosphatidylethanolamine + CO2 (R02055, EC 4.1.1.65). Catalysed by phosphatidylserine decarboxylase: psd (GFC29_1796).

[Further reactions]
- 1,2-Diacyl-sn-glycerol => Phosphatidate. ATP + 1,2-Diacyl-sn-glycerol <=> ADP + Phosphatidate (R02240, EC 2.7.1.107). Catalysed by diacylglycerol kinase (ATP): dagK (GFC29_3241), GFC29_106.
- sn-Glycero-3-phosphocholine => sn-Glycerol 3-phosphate + Choline. sn-Glycero-3-phosphocholine + H2O <=> Choline + sn-Glycerol 3-phosphate (R01030, EC 3.1.4.46). Catalysed by glycerophosphoryl diester phosphodiesterase: GFC29_1642.
- sn-Glycerol 3-phosphate <=> Glycerone phosphate. sn-Glycerol 3-phosphate + NAD+ <=> Glycerone phosphate + NADH + H+ (R00842, EC 1.1.1.94). Catalysed by glycerol-3-phosphate dehydrogenase (NAD(P)+): GFC29_1491.
- 1-Acyl-sn-glycerol 3-phosphate => Phosphatidate. Phosphatidate + CoA <=> 1-Acyl-sn-glycerol 3-phosphate + Acyl-CoA (R02241, EC 2.3.1.51). Catalysed by 1-acyl-sn-glycerol-3-phosphate acyltransferase: GFC29_1498.
- sn-Glycerol 1-phosphate => Heptaprenylglyceryl phosphate. sn-Glycerol 1-phosphate + all-trans-Heptaprenyl diphosphate <=> Heptaprenylglyceryl phosphate + Diphosphate (R12699, EC 2.5.1.-). Catalysed by heptaprenylglyceryl phosphate synthase: GFC29_3182.
- Heptaprenylglycerol => Diacetylheptaprenylglycerol. Heptaprenylglycerol + 2 Acetyl-CoA <=> Diacetylheptaprenylglycerol + 2 CoA (R12701, EC 2.3.1.-). Catalysed by heptaprenylglycerol acetyltransferase: GFC29_2369.
- sn-Glycerol 3-phosphate <=> Glycerone phosphate. sn-Glycerol 3-phosphate + NADP+ <=> Glycerone phosphate + NADPH + H+ (R00844, EC 1.1.1.94). Catalysed by glycerol-3-phosphate dehydrogenase (NAD(P)+): GFC29_1491.
- sn-Glycerol 3-phosphate <=> Glycerone phosphate. sn-Glycerol 3-phosphate + FAD <=> Glycerone phosphate + FADH2 (R00848, EC 1.1.5.3). Catalysed by glycerol-3-phosphate dehydrogenase: GFC29_2485.
- sn-Glycerol 3-phosphate => 1-Acyl-sn-glycerol 3-phosphate. Acyl phosphate + sn-Glycerol 3-phosphate <=> 1-Acyl-sn-glycerol 3-phosphate + Orthophosphate (R12241, EC 2.3.1.275). Catalysed by acyl phosphate:glycerol-3-phosphate acyltransferase: plsY (GFC29_784).
- sn-Glycero-3-phosphoethanolamine => Ethanolamine + sn-Glycerol 3-phosphate. sn-Glycero-3-phosphoethanolamine + H2O <=> Ethanolamine + sn-Glycerol 3-phosphate (R01470, EC 3.1.4.46). Catalysed by glycerophosphoryl diester phosphodiesterase: GFC29_1642.
- CDP-diacylglycerol => Phosphatidylglycerophosphate. CDP-diacylglycerol + sn-Glycerol 3-phosphate <=> CMP + Phosphatidylglycerophosphate (R01801, EC 2.7.8.5). Catalysed by CDP-diacylglycerol---glycerol-3-phosphate 3-phosphatidyltransferase: pgsA (GFC29_465).
- Phosphatidylglycerol => Cardiolipin. 2 Phosphatidylglycerol <=> Cardiolipin + Glycerol (R07390, EC 2.7.8.-). Catalysed by cardiolipin synthase A/B: cls (GFC29_2653), cls (GFC29_3639).

[Other genes on the map]
- ytpA (GFC29_2113): phospholipase ytpA [K01048; EC 3.1.1.5]

[Modules complete in this genome]
- Phosphatidylethanolamine (PE) biosynthesis, PA => PS => PE (M00093)
